Citrate cycle (TCA cycle) in Atopobium parvulum (strain ATCC 33793 / DSM 20469 / JCM 10300 / VPI 0546)
Subsystem of Path2Models BMID000000140485, a genome-scale metabolic model of Atopobium parvulum (strain ATCC 33793 / DSM 20469 / JCM 10300 / VPI 0546). It holds 10 reactions and 4 genes.
The model assigns no subsystems; reactions are grouped by the KEGG pathway of their KEGG reaction, so a group may be only a fragment of its pathway. Arrows are two-way because the pipeline did not curate directions.

- H2O + cis-aconitate(3-) ⇌ citrate in the intracellular. citrate hydro-lyase (cis-aconitate-forming) (EC 4.2.1.3, 4.2.1.4), no gene assigned.
- H2O + acetyl-CoA(4-) + oxaloacetate ⇌ H(+) + CoA + citrate in the intracellular. acetyl-CoA:oxaloacetate C-acetyltransferase (thioester-hydrolysing) (EC 2.3.3.1, 2.3.3.3, 4.1.3.7), no gene assigned.
- H(+) + oxalatosuccinate(3-) ⇌ CO(2) + 2-oxoglutarate in the intracellular. oxalosuccinate carboxy-lyase (2-oxoglutarate-forming) (EC 1.1.1.41, 1.1.1.42, 4.1.1.-), no gene assigned.
- H(+) + CO(2) + reduced ferredoxin + acetyl-CoA(4-) ⇌ CoA + oxidized ferredoxin + pyruvate in the intracellular. pyruvate:ferredoxin 2-oxidoreductase (CoA-acetylating) (EC 1.2.7.-, 1.2.7.1), encoded by pflB [Apar_0656] or nifJ [Apar_1328] or MetaCyc_GH57_1375_MONOMER.
- H(+) + H(+) + pyruvate + Thiamine diphosphate ⇌ CO(2) + 2-Hydroxyethyl-ThPP in the intracellular. pyruvate:thiamin diphosphate acetaldehydetransferase (decarboxylating) (EC 1.2.4.1, 2.2.1.6, 4.1.1.1), no gene assigned.
- CO(2) + ADP + phosphoenolpyruvate ⇌ ATP + oxaloacetate in the intracellular. ATP:oxaloacetate carboxy-lyase (transphosphorylating;phosphoenolpyruvate-forming) (EC 4.1.1.49), encoded by APAR_RS05005 [Apar_0974].
- H(+) + oxaloacetate + GTP ⇌ CO(2) + GDP(2-) + phosphoenolpyruvate in the intracellular. GTP:oxaloacetate carboxy-lyase (adding GTP;phosphoenolpyruvate-forming) (EC 4.1.1.32), encoded by APAR_RS05005 [Apar_0974].
- H(+) + CO(2) + phosphoenolpyruvate + IDP ⇌ ITP(3-) + oxaloacetate in the intracellular. ITP:oxaloacetate carboxy-lyase (adding ITP; phosphoenolpyruvate-forming) (EC 4.1.1.32, 4.1.1.49), encoded by APAR_RS05005 [Apar_0974].
- H(+) + NADH(2-) + oxaloacetate ⇌ NAD(+) + (S)-malate in the intracellular. (S)-malate:NAD+ oxidoreductase (EC 1.1.1.299, 1.1.1.37, 1.1.1.38), no gene assigned.
- H2O + fumarate(2-) ⇌ (S)-malate in the intracellular. (S)-malate hydro-lyase (fumarate-forming) (EC 4.2.1.2), no gene assigned.

Genes: pflB, nifJ, MetaCyc_GH57_1375_MONOMER, APAR_RS05005